One subsystem of Path2Models BMID000000140500, a genome-scale metabolic model of Bacillus cereus var. anthracis (strain CI): 5 reactions and 8 genes.
The model assigns no subsystems; reactions are grouped by the KEGG pathway of their KEGG reaction, so a group may be only a fragment of its pathway. Arrows are two-way because the pipeline did not curate directions.

- 2-oxoglutarate + L-phenylalanine ⇌ keto-phenylpyruvate + L-glutamate in the intracellular. L-Phenylalanine:2-oxoglutarate aminotransferase (EC 2.6.1.1, 2.6.1.24, 2.6.1.42, 2.6.1.5, 2.6.1.57, 2.6.1.58, 2.6.1.60, 2.6.1.7, 2.6.1.9), encoded by BACI_c15610 or BACI_c29100 or BACI_c15880 or MetaCyc_GHO7_1552_MONOMER or MetaCyc_GHO7_2805_MONOMER. KEGG R00694.
- pyruvate + L-phenylalanine ⇌ keto-phenylpyruvate + L-alanine zwitterion in the intracellular. L-phenylalanine:pyruvate aminotransferase (EC 2.6.1.58), encoded by BACI_c15610 or BACI_c15880 or BACI_c29100. KEGG R00692.
- H(+) + L-lysinium(1+) ⇌ CO(2) + cadaverine in the intracellular. L-lysine carboxy-lyase (cadaverine-forming) (EC 4.1.1.18), encoded by MetaCyc_GHO7_4962_MONOMER or MetaCyc_GHO7_35_MONOMER or MetaCyc_GHO7_3845_MONOMER. KEGG R00462.
- H2O + L-lysinium(1+) + NAD(+) ⇌ H(+) + NADH(2-) + NH4(+) + allysine zwitterion in the intracellular. L-Lysine:NAD+ 6-oxidoreductase (deaminating) (EC 1.4.1.18), no gene assigned. KEGG R00446.
- H(+) + H2O + L-1-piperideine-6-carboxylate ⇌ allysine zwitterion in the intracellular. (S)-2-Amino-6-oxohexanoate hydro-lyase (spontaneous) (EC 1.4.1.18), no gene assigned. KEGG R02317.

Subsystem: Tropane, piperidine and pyridine alkaloid biosynthesis